Model Exported from COBRA Toolbox (pwendering/COMMIT), a genome-scale metabolic model of an organism or community that the file does not name: subsystems with one or two reactions
The model file names no subsystems; reactions are grouped by the subsystem or pathway that their identifiers have in BiGG, VMH, KEGG or MetaCyc, so a group may be only a fragment of its pathway.

1. RXN-18446_c
   CoA + ATP + 3-Methylbutanoic acid -> Diphosphate + AMP + Isovaleryl-CoA  (cytosol)
   Genes: Soil774|Soil774.peg.1477
Subsystem: lupulone and humulone biosynthesis

1. RXN-20065_c
   Allophanate + H2O -> H+ + 2 carbamate  (cytosol)
   Genes: Soil774|Soil774.peg.1028
Subsystem: superpathway of allantoin degradation in yeast

1. RXN-19229_c
   2 S-Adenosyl-L-methionine + L-Tyrosine + 4-(1-D-Ribitylamino)-5-aminouracil -> 2 H+ + 2 Iminoglycine + 5'-Deoxyadenosine + L-Methionine + 5-amino-5-(4-hydroxybenzyl)-6-(D-ribitylimino)-5,6-dihydrouracil  (cytosol)
   Genes: Soil774|Soil774.peg.2451
2. RXN-19230_c
   2 S-Adenosyl-L-methionine + 5-amino-5-(4-hydroxybenzyl)-6-(D-ribitylimino)-5,6-dihydrouracil -> H+ + 2 Ammonium + 7,8-Didemethyl-8-hydroxy-5-deazariboflavin + 5'-Deoxyadenosine + L-Methionine  (cytosol)
   Genes: Soil774|Soil774.peg.2451
Subsystem: factor 420 biosynthesis

1. Butanoate:CoA ligase (AMP-forming)
   CoA + ATP + butanoate -> Diphosphate + AMP + Butanoyl-CoA  (cytosol)
   Genes: Soil774|Soil774.peg.3748
Subsystem: Butanoate metabolism

1. RXN-18529_c
   CoB-CoM heterodisulfide + 2 Formate + 4 Oxidized ferredoxin -> 2 CO2 + coenzyme M + coenzyme B + 4 Reduced ferredoxin  (cytosol)
   Genes: Soil774|Soil774.peg.1485
Subsystem: coenzyme B/coenzyme M regeneration V (formate-dependent)

1. L-Aspartate-4-semialdehyde:NAD+ oxidoreductase
   H2O + L-Aspartate 4-semialdehyde + NAD+ -> 2 H+ + NADH + L-Aspartate  (cytosol)
   Genes: Soil774|Soil774.peg.3679 or Soil774|Soil774.peg.895
Subsystem: ectoine degradation